Pyruvate metabolism in Helicobacter pylori Hp P 2b
Subsystem of AGORA2 Helicobacter pylori Hp P 2b, a genome-scale metabolic model of Helicobacter pylori Hp P 2b, version 2.01. It holds 9 reactions and 18 genes.
Reactions are grouped by the subsystem they have in other AGORA2 strains.

1. Acetyl-CoA:carbon-dioxide ligase (ADP-forming) (ACCOACL), EC 6.4.1.2
   Acetyl-CoA + Carboxybiotin-carboxyl-carrier protein → Holocarboxylase (biotin covalent bound to Lys residue of apoC) + Malonyl-CoA  (cytoplasm)
   Genes: AYS08_RS03040 and AYS08_RS04995

2. acetate kinase (ACKr), EC 2.7.2.1
   Acetate + ATP ⇌ Acetyl phosphate + ADP  (cytoplasm)
   Genes: WP_000404819.1 or AYS08_RS04755

3. phosphotransacetylase (PTAr), EC 2.3.1.8
   Acetyl-CoA + phosphate ⇌ Acetyl phosphate + CoA  (cytoplasm)
   Genes: AYS08_RS04760 or WP_001191460.1

4. Acyl-CoA hydrolase (ACOAH)
   Acyl coenzyme A + H2O ⇌ R total + CoA + 2 H+  (cytoplasm)
   Genes: AYS08_RS04680

5. (R)-Acetoin racemase (ACTNR)
   (R)-Acetoin ⇌ (S)-Acetoin  (cytoplasm)
   Genes: WP_000861480.1 or AYS08_RS07360

6. (S)-alpha-hydroxyglutarate dehydrogenase (AHGDH)
   NAD+ + (S)-2-Hydroxyglutarate ⇌ 2-Oxoglutarate + H+ + NADH  (cytoplasm)
   Genes: WP_000285098.1 or AYS08_RS00885

7. alcohol dehydrogenase (glycerol) (ALCD19), EC 1.1.1.1
   D-Glyceraldehyde + H+ + NADH ⇌ Glycerol + NAD+  (cytoplasm)
   Genes: AYS08_RS07405 or AYS08_RS05530

8. Pyruvate-flavodoxin oxidoreductase (EC 1.2.7.-) (POR4), EC 1.2.7.1
   Acetyl-CoA + CO2 + Reduced ferredoxin ⇌ CoA + Oxidized ferredoxin + H+ + Pyruvate  (cytoplasm)
   Genes: AYS08_RS05510 or AYS08_RS05495 or AYS08_RS05500 or AYS08_RS05505

9. 2-aceto-2-hydroxybutanoate synthase (ACHBS), EC 2.2.1.6
   2-Oxobutanoate + H+ + Pyruvate → (S)-2-Aceto-2-hydroxybutanoate + CO2  (cytoplasm)
   Genes: WP_001232601.1

Genes: AYS08_RS03040, AYS08_RS04995, WP_001232601.1, WP_000404819.1, AYS08_RS04755, AYS08_RS04680, WP_000861480.1, AYS08_RS07360, WP_000285098.1, AYS08_RS00885, AYS08_RS07405, AYS08_RS05530, AYS08_RS05510, AYS08_RS05495, AYS08_RS05500, AYS08_RS05505, AYS08_RS04760, WP_001191460.1